One subsystem of SRR9220007.asm1 (Gibbons-Lab/2021_microbiome_course_data), a genome-scale metabolic model of an organism or community that the file does not name: 3 reactions and 2 genes.
The model file names no subsystems; reactions are grouped by the subsystem or pathway that their identifiers have in BiGG, VMH, KEGG or MetaCyc, so a group may be only a fragment of its pathway.

- D-Galactose 6-phosphate ⇌ D-Tagatose 6-phosphate in the cytosol. Galactose-6-phosphate isomerase, no gene assigned. MetaNetX MNXR99928.
- Alpha-D-Galactose 1-phosphate + H+ + UTP ⇌ Diphosphate + UDPgalactose in the cytosol. Galactose 1 phosphate uridylyltransferase (EC 2.7.7.10, 2.7.7.64), encoded by k141_14_59. Rhea 14209, 14210; KEGG R00502; MetaNetX MNXR100014.
- H2O + Raffinose → D-Galactose + Sucrose in the cytosol. Raffinose galactohydrolase (EC 3.2.1.22), encoded by k141_18_9. KEGG R01103, R06070; MetaNetX MNXR103419.

Genes: k141_14_59, k141_18_9

Subsystem: Galactose metabolism